AGORA2 Escherichia coli MP020980 1: Transport, periplasmatic (part 4 of 6)
Organism: Escherichia coli MP020980 1
1158 reactions.

578. glycine betaine diffusion extracellular to periplasm (GLYBtex)
   glycine betaine [extracellular space] <=> glycine betaine [periplasm]

579. Glycine betaine transport via ABC system, periplasmatic (GLYBabcpp)
   ATP [cytosol] + glycine betaine [periplasm] + H2O [cytosol] => ADP [cytosol] + glycine betaine [cytosol] + H+ [cytosol] + phosphate [cytosol]

580. Glycine betaine transport via proton symport, reversible, periplasmatic (GLYBt2rpp)
   glycine betaine [periplasm] + H+ [periplasm] <=> glycine betaine [cytosol] + H+ [cytosol]

581. Glycerol 3-phosphate diffusion extracellular to periplasm (GLYC3Ptex)
   Glycerol 3-phosphate [extracellular space] <=> Glycerol 3-phosphate [periplasm]

582. sn-Glycerol 3-phosphate transport via ABC system, periplasmatic (GLYC3Pabcpp), EC 3.6.3.20
   ATP [cytosol] + Glycerol 3-phosphate [periplasm] + H2O [cytosol] => ADP [cytosol] + Glycerol 3-phosphate [cytosol] + H+ [cytosol] + phosphate [cytosol]

583. glycerol-3-phosphate transport in via proton symport irreversible, periplasmatic (GLYC3Ptipp)
   Glycerol 3-phosphate [periplasm] + H+ [periplasm] => Glycerol 3-phosphate [cytosol] + H+ [cytosol]

584. glycolate diffusion extracellular to periplasm (GLYCLTtex)
   glycolate [extracellular space] <=> glycolate [periplasm]

585. glycolate transport via proton symport, reversible, periplasmatic (GLYCLTt2rpp)
   glycolate [periplasm] + H+ [periplasm] <=> glycolate [cytosol] + H+ [cytosol]

586. Gly-Cys diffusion extracellular to periplasm (GLYCYStex)
   Gly-Cys [extracellular space] <=> Gly-Cys [periplasm]

587. Gly-Cys ABC transporter, periplasmatic (GLYCYSabcpp)
   ATP [cytosol] + Gly-Cys [periplasm] + H2O [cytosol] => ADP [cytosol] + Gly-Cys [cytosol] + H+ [cytosol] + phosphate [cytosol]

588. Glycerol diffusion extracellular to periplasm (GLYCtex)
   Glycerol [extracellular space] <=> Glycerol [periplasm]

589. Glycerol Transport via Channel, periplasmatic (GLYCtpp)
   Glycerol [cytosol] <=> Glycerol [periplasm]

590. Glycyl-L-glutamine diffusion extracellular to periplasm (GLYGLNtex)
   Glycyl-L-glutamine [extracellular space] <=> Glycyl-L-glutamine [periplasm]

591. Glycyl-L-glutamine transport via ABC system, periplasmatic (GLYGLNabcpp)
   ATP [cytosol] + Glycyl-L-glutamine [periplasm] + H2O [cytosol] => ADP [cytosol] + Glycyl-L-glutamine [cytosol] + H+ [cytosol] + phosphate [cytosol]

592. Glycyl-L-glutamate diffusion extracellular to periplasm (GLYGLUtex)
   Glycyl-L-glutamate [extracellular space] <=> Glycyl-L-glutamate [periplasm]

593. Glycyl-L-glutamate transport via ABC system, periplasmatic (GLYGLUabcpp)
   ATP [cytosol] + Glycyl-L-glutamate [periplasm] + H2O [cytosol] => ADP [cytosol] + Glycyl-L-glutamate [cytosol] + H+ [cytosol] + phosphate [cytosol]

594. Glycylleucine diffusion extracellular to periplasm (GLYLEUtex)
   Glycylleucine [extracellular space] <=> Glycylleucine [periplasm]

595. Transport of Glycylleucine by the Apical Pept1 Amino Acid Transporters, periplasmatic (GLYLEUPEPT1tcpp)
   Glycylleucine [periplasm] + H+ [periplasm] => Glycylleucine [cytosol] + H+ [cytosol]

596. Glycyl-L-methionine diffusion extracellular to periplasm (GLYMETtex)
   Glycyl-L-methionine [extracellular space] <=> Glycyl-L-methionine [periplasm]

597. Glycyl-L-methionine transport via ABC system, periplasmatic (GLYMETabcpp)
   ATP [cytosol] + Glycyl-L-methionine [periplasm] + H2O [cytosol] => ADP [cytosol] + Glycyl-L-methionine [cytosol] + H+ [cytosol] + phosphate [cytosol]

598. Glycylphenylalanine diffusion extracellular to periplasm (GLYPHEtex)
   Glycylphenylalanine [extracellular space] <=> Glycylphenylalanine [periplasm]

599. Glycyl-L-phenylalanine transport via ABC system, periplasmatic (GLYPHEabcpp)
   ATP [cytosol] + Glycylphenylalanine [periplasm] + H2O [cytosol] => ADP [cytosol] + Glycylphenylalanine [cytosol] + H+ [cytosol] + phosphate [cytosol]

600. Glycylproline diffusion extracellular to periplasm (GLYPROtex)
   Glycylproline [extracellular space] <=> Glycylproline [periplasm]

601. Glycyl-L-proline transport via ABC system, periplasmatic (GLYPROabcpp)
   ATP [cytosol] + Glycylproline [periplasm] + H2O [cytosol] => ADP [cytosol] + Glycylproline [cytosol] + H+ [cytosol] + phosphate [cytosol]

602. Glycyl-L-tyrosine diffusion extracellular to periplasm (GLYTYRtex)
   Glycyl-L-tyrosine [extracellular space] <=> Glycyl-L-tyrosine [periplasm]

603. Glycyl-L-tyrosine transport via ABC system, periplasmatic (GLYTYRabcpp)
   ATP [cytosol] + Glycyl-L-tyrosine [periplasm] + H2O [cytosol] => ADP [cytosol] + Glycyl-L-tyrosine [cytosol] + H+ [cytosol] + phosphate [cytosol]

604. Glycine diffusion extracellular to periplasm (GLYtex)
   Glycine [extracellular space] <=> Glycine [periplasm]

605. Glycine Reversible Transport via Proton Symport, periplasmatic (GLYt2rpp)
   Glycine [periplasm] + H+ [periplasm] <=> Glycine [cytosol] + H+ [cytosol]

606. Gemfibrozil 1-O-Beta-Glucuronide diffusion extracellular to periplasm (GMFL_GLCtex)
   Gemfibrozil 1-O-Beta-Glucuronide [extracellular space] <=> Gemfibrozil 1-O-Beta-Glucuronide [periplasm]

607. Glucuronate transport in via proton symport Gemfibrozil 1-O-Beta-Glucuronide, periplasmatic (GMFL_GLCt2pp)
   Gemfibrozil 1-O-Beta-Glucuronide [periplasm] + H+ [periplasm] => Gemfibrozil 1-O-Beta-Glucuronide [cytosol] + H+ [cytosol]

608. M3 Glucuronide diffusion extracellular to periplasm (GMFL_MIII_GLCtex)
   M3 Glucuronide [extracellular space] <=> M3 Glucuronide [periplasm]

609. Glucuronate transport in via proton symport M3 Glucuronide, periplasmatic (GMFL_MIII_GLCt2pp)
   M3 Glucuronide [periplasm] + H+ [periplasm] => M3 Glucuronide [cytosol] + H+ [cytosol]

610. beta-glucuronidase reaction product export Gemfibrozil M3 (Benzoic Acid Metabolite), periplasmatic (GMFL_MIIItepp)
   Gemfibrozil M3 (Benzoic Acid Metabolite) [cytosol] => Gemfibrozil M3 (Benzoic Acid Metabolite) [periplasm]

611. Gemfibrozil M3 (Benzoic Acid Metabolite) diffusion extracellular to periplasm (GMFL_MIIItex)
   Gemfibrozil M3 (Benzoic Acid Metabolite) [extracellular space] <=> Gemfibrozil M3 (Benzoic Acid Metabolite) [periplasm]

612. M2 Glucuronide diffusion extracellular to periplasm (GMFL_MII_GLCtex)
   M2 Glucuronide [extracellular space] <=> M2 Glucuronide [periplasm]

613. Glucuronate transport in via proton symport M2 Glucuronide, periplasmatic (GMFL_MII_GLCt2pp)
   M2 Glucuronide [periplasm] + H+ [periplasm] => M2 Glucuronide [cytosol] + H+ [cytosol]

614. beta-glucuronidase reaction product export Gemfibrozil M2 (Benzyl Alcohol Metabolite), periplasmatic (GMFL_MIItepp)
   Gemfibrozil M2 (Benzyl Alcohol Metabolite) [cytosol] => Gemfibrozil M2 (Benzyl Alcohol Metabolite) [periplasm]

615. Gemfibrozil M2 (Benzyl Alcohol Metabolite) diffusion extracellular to periplasm (GMFL_MIItex)
   Gemfibrozil M2 (Benzyl Alcohol Metabolite) [extracellular space] <=> Gemfibrozil M2 (Benzyl Alcohol Metabolite) [periplasm]

616. M1 Glucuronide diffusion extracellular to periplasm (GMFL_MI_GLCtex)
   M1 Glucuronide [extracellular space] <=> M1 Glucuronide [periplasm]

617. Glucuronate transport in via proton symport M1 Glucuronide, periplasmatic (GMFL_MI_GLCt2pp)
   M1 Glucuronide [periplasm] + H+ [periplasm] => M1 Glucuronide [cytosol] + H+ [cytosol]

618. beta-glucuronidase reaction product export Gemfibrozil M1 (4-Ring Hydroxylated Metabolite), periplasmatic (GMFL_MItepp)
   Gemfibrozil M1 (4-Ring Hydroxylated Metabolite) [cytosol] => Gemfibrozil M1 (4-Ring Hydroxylated Metabolite) [periplasm]

619. Gemfibrozil M1 (4-Ring Hydroxylated Metabolite) diffusion extracellular to periplasm (GMFL_MItex)
   Gemfibrozil M1 (4-Ring Hydroxylated Metabolite) [extracellular space] <=> Gemfibrozil M1 (4-Ring Hydroxylated Metabolite) [periplasm]

620. beta-glucuronidase reaction product export Gemfibrozil, periplasmatic (GMFLtepp)
   Gemfibrozil [cytosol] => Gemfibrozil [periplasm]

621. Gemfibrozil diffusion extracellular to periplasm (GMFLtex)
   Gemfibrozil [extracellular space] <=> Gemfibrozil [periplasm]

622. Guanosine diffusion extracellular to periplasm (GSNtex)
   Guanosine [extracellular space] <=> Guanosine [periplasm]

623. Guanosine Transport in via Proton Symport Reversible, periplasmatic (GSNt2rpp)
   Guanosine [periplasm] + H+ [periplasm] <=> Guanosine [cytosol] + H+ [cytosol]

624. glucuronide-thiomethyl-acetaminophen conjugate diffusion extracellular to periplasm (GTACMPtex)
   glucuronide-thiomethyl-acetaminophen conjugate [extracellular space] <=> glucuronide-thiomethyl-acetaminophen conjugate [periplasm]

625. Glucuronate transport in via proton symport glucuronide-thiomethyl-acetaminophen conjugate, periplasmatic (GTACMPt2pp)
   glucuronide-thiomethyl-acetaminophen conjugate [periplasm] + H+ [periplasm] => glucuronide-thiomethyl-acetaminophen conjugate [cytosol] + H+ [cytosol]

626. Water diffusion extracellular to periplasm (H2Otex)
   H2O [extracellular space] <=> H2O [periplasm]

627. H2O Transport via Diffusion, periplasmatic (H2Otpp)
   H2O [periplasm] <=> H2O [cytosol]

628. hydrogen transport, periplasmatic (H2tdpp)
   Hydrogen [cytosol] <=> Hydrogen [periplasm]

629. Hydrogen diffusion extracellular to periplasm (H2tex)
   Hydrogen [extracellular space] <=> Hydrogen [periplasm]

630. Hexadecanoate (n-C16:0) diffusion extracellular to periplasm (HDCAtex)
   Hexadecanoate (n-C16:0) [extracellular space] <=> Hexadecanoate (n-C16:0) [periplasm]

631. Hexadecanoate transport via proton symport, periplasmatic (HDCAt2pp)
   H+ [periplasm] + Hexadecanoate (n-C16:0) [periplasm] => H+ [cytosol] + Hexadecanoate (n-C16:0) [cytosol]

632. hexanesulfonate diffusion extracellular to periplasm (HEXStex)
   hexanesulfonate [extracellular space] <=> hexanesulfonate [periplasm]

633. hexanesulfonate transport via ABC system, periplasmatic (HEXSabcpp)
   ATP [cytosol] + H2O [cytosol] + hexanesulfonate [periplasm] => ADP [cytosol] + H+ [cytosol] + hexanesulfonate [cytosol] + phosphate [cytosol]

634. Mercury (Hg+2) ABC transporter, periplasmatic (HG2abcpp)
   ATP [cytosol] + H2O [cytosol] + Hg2+ [cytosol] => ADP [cytosol] + H+ [cytosol] + Hg2+ [periplasm] + phosphate [cytosol]

635. Hg2+ diffusion extracellular to periplasm (HG2tex)
   Hg2+ [extracellular space] <=> Hg2+ [periplasm]

636. L-histidine diffusion extracellular to periplasm (HIS_Ltex)
   L-histidine [extracellular space] <=> L-histidine [periplasm]

637. Transport of L-Histidine by Y+ Transporter, periplasmatic (HISCAT1pp)
   L-histidine [cytosol] <=> L-histidine [periplasm]

638. L-histidine transport via ABC system, periplasmatic (HISabcpp), EC 3.6.3.21
   ATP [cytosol] + H2O [cytosol] + L-histidine [periplasm] => ADP [cytosol] + H+ [cytosol] + L-histidine [cytosol] + phosphate [cytosol]

639. L histidine transport in via proton symport, periplasmatic (HISt2pp)
   H+ [periplasm] + L-histidine [periplasm] => H+ [cytosol] + L-histidine [cytosol]

640. Hesperetin 3,7-Diglucuronide diffusion extracellular to periplasm (HST_37_DIGLCtex)
   Hesperetin 3,7-Diglucuronide [extracellular space] <=> Hesperetin 3,7-Diglucuronide [periplasm]

641. Glucuronate transport in via proton symport Hesperetin 3 7-Diglucuronide, periplasmatic (HST_37_DIGLCt2pp)
   H+ [periplasm] + Hesperetin 3,7-Diglucuronide [periplasm] => H+ [cytosol] + Hesperetin 3,7-Diglucuronide [cytosol]

642. Hesperetin 3-O-Glucuronide 7-Sulfate diffusion extracellular to periplasm (HST_3GLC_7Stex)
   Hesperetin 3-O-Glucuronide 7-Sulfate [extracellular space] <=> Hesperetin 3-O-Glucuronide 7-Sulfate [periplasm]

643. Glucuronate transport in via proton symport Hesperetin 3-O-Glucuronide 7-Sulfate, periplasmatic (HST_3GLC_7St2pp)
   H+ [periplasm] + Hesperetin 3-O-Glucuronide 7-Sulfate [periplasm] => H+ [cytosol] + Hesperetin 3-O-Glucuronide 7-Sulfate [cytosol]

644. Hesperetin 3-O-Glucuronide (Aglycone Of Hesperidin) diffusion extracellular to periplasm (HST_3_GLCtex)
   Hesperetin 3-O-Glucuronide (Aglycone Of Hesperidin) [extracellular space] <=> Hesperetin 3-O-Glucuronide (Aglycone Of Hesperidin) [periplasm]

645. Glucuronate transport in via proton symport Hesperetin 3-O-Glucuronide (Aglycone Of Hesperidin), periplasmatic (HST_3_GLCt2pp)
   H+ [periplasm] + Hesperetin 3-O-Glucuronide (Aglycone Of Hesperidin) [periplasm] => H+ [cytosol] + Hesperetin 3-O-Glucuronide (Aglycone Of Hesperidin) [cytosol]

646. beta-glucuronidase reaction product export Hesperetin 3-O-Glucuronide (Aglycone Of Hesperidin), periplasmatic (HST_3_GLCtepp)
   Hesperetin 3-O-Glucuronide (Aglycone Of Hesperidin) [cytosol] => Hesperetin 3-O-Glucuronide (Aglycone Of Hesperidin) [periplasm]

647. beta-glucuronidase reaction product export Hesperetin 3-O-Sulfate, periplasmatic (HST_3_Stepp)
   Hesperetin 3-O-Sulfate [cytosol] => Hesperetin 3-O-Sulfate [periplasm]

648. Hesperetin 3-O-Sulfate diffusion extracellular to periplasm (HST_3_Stex)
   Hesperetin 3-O-Sulfate [extracellular space] <=> Hesperetin 3-O-Sulfate [periplasm]

649. Hesperetin 7-O-Glucuronide 3-Sulfate diffusion extracellular to periplasm (HST_7GLC_3Stex)
   Hesperetin 7-O-Glucuronide 3-Sulfate [extracellular space] <=> Hesperetin 7-O-Glucuronide 3-Sulfate [periplasm]

650. Glucuronate transport in via proton symport Hesperetin 7-O-Glucuronide 3-Sulfate, periplasmatic (HST_7GLC_3St2pp)
   H+ [periplasm] + Hesperetin 7-O-Glucuronide 3-Sulfate [periplasm] => H+ [cytosol] + Hesperetin 7-O-Glucuronide 3-Sulfate [cytosol]

651. Hesperetin 7-O-Glucuronide (Aglycone Of Hesperidin) diffusion extracellular to periplasm (HST_7_GLCtex)
   Hesperetin 7-O-Glucuronide (Aglycone Of Hesperidin) [extracellular space] <=> Hesperetin 7-O-Glucuronide (Aglycone Of Hesperidin) [periplasm]

652. Glucuronate transport in via proton symport Hesperetin 7-O-Glucuronide (Aglycone Of Hesperidin), periplasmatic (HST_7_GLCt2pp)
   H+ [periplasm] + Hesperetin 7-O-Glucuronide (Aglycone Of Hesperidin) [periplasm] => H+ [cytosol] + Hesperetin 7-O-Glucuronide (Aglycone Of Hesperidin) [cytosol]

653. beta-glucuronidase reaction product export Hesperetin 7-O-Glucuronide (Aglycone Of Hesperidin), periplasmatic (HST_7_GLCtepp)
   Hesperetin 7-O-Glucuronide (Aglycone Of Hesperidin) [cytosol] => Hesperetin 7-O-Glucuronide (Aglycone Of Hesperidin) [periplasm]

654. beta-glucuronidase reaction product export Hesperetin 7-O-Sulfate, periplasmatic (HST_7_Stepp)
   Hesperetin 7-O-Sulfate [cytosol] => Hesperetin 7-O-Sulfate [periplasm]

655. Hesperetin 7-O-Sulfate diffusion extracellular to periplasm (HST_7_Stex)
   Hesperetin 7-O-Sulfate [extracellular space] <=> Hesperetin 7-O-Sulfate [periplasm]

656. beta-glucuronidase reaction product export Hesperetin, periplasmatic (HSTtepp)
   Hesperetin [cytosol] => Hesperetin [periplasm]

657. Hesperetin diffusion extracellular to periplasm (HSTtex)
   Hesperetin [extracellular space] <=> Hesperetin [periplasm]

658. Hypoxanthine diffusion extracellular to periplasm (HXANtex)
   Hypoxanthine [extracellular space] <=> Hypoxanthine [periplasm]

659. Hypoxanthine transport irreversible, periplasmatic (HYXNtipp)
   Hypoxanthine [periplasm] => Hypoxanthine [cytosol]

660. proton diffusion extracellular to periplasm (Htex)
   H+ [extracellular space] <=> H+ [periplasm]

661. ibuprofen acyl glucuronide diffusion extracellular to periplasm (IBUPGLUCtex)
   ibuprofen acyl glucuronide [extracellular space] <=> ibuprofen acyl glucuronide [periplasm]

662. Glucuronate transport in via proton symport ibuprofen acyl glucuronide, periplasmatic (IBUPGLUCt2pp)
   H+ [periplasm] + ibuprofen acyl glucuronide [periplasm] => H+ [cytosol] + ibuprofen acyl glucuronide [cytosol]

663. beta-glucuronidase reaction product export ibuprofen-S, periplasmatic (IBUP_Stepp)
   ibuprofen-S [cytosol] => ibuprofen-S [periplasm]

664. ibuprofen-S diffusion extracellular to periplasm (IBUP_Stex)
   ibuprofen-S [extracellular space] <=> ibuprofen-S [periplasm]

665. L-Idonate diffusion extracellular to periplasm (IDON_Ltex)
   L-Idonate [extracellular space] <=> L-Idonate [periplasm]

666. L-idonate transport via proton symport, reversible, periplasmatic (IDONt2rpp), EC 3.6.3
   H+ [periplasm] + L-Idonate [periplasm] <=> H+ [cytosol] + L-Idonate [cytosol]

667. L-isoleucine diffusion extracellular to periplasm (ILE_Ltex)
   L-isoleucine [extracellular space] <=> L-isoleucine [periplasm]

668. L-isoleucine transport via ABC system, periplasmatic (ILEabcpp)
   ATP [cytosol] + H2O [cytosol] + L-isoleucine [periplasm] => ADP [cytosol] + H+ [cytosol] + L-isoleucine [cytosol] + phosphate [cytosol]

669. L-isoleucine reversible transport via proton symport, periplasmatic (ILEt2rpp)
   H+ [periplasm] + L-isoleucine [periplasm] <=> H+ [cytosol] + L-isoleucine [cytosol]

670. Indomethacin Glucuronide diffusion extracellular to periplasm (IMN_GLCtex)
   Indomethacin Glucuronide [extracellular space] <=> Indomethacin Glucuronide [periplasm]

671. Glucuronate transport in via proton symport Indomethacin Glucuronide, periplasmatic (IMN_GLCt2pp)
   H+ [periplasm] + Indomethacin Glucuronide [periplasm] => H+ [cytosol] + Indomethacin Glucuronide [cytosol]

672. beta-glucuronidase reaction product export Indomethacin, periplasmatic (IMNtepp)
   Indomethacin [cytosol] => Indomethacin [periplasm]

673. Indomethacin diffusion extracellular to periplasm (IMNtex)
   Indomethacin [extracellular space] <=> Indomethacin [periplasm]

674. indole-3-acetate diffusion extracellular to periplasm (IND3ACtex)
   indole-3-acetate [extracellular space] <=> indole-3-acetate [periplasm]

675. Indole-3-acetate transport in via proton symport reversible, periplasmatic (IND3ACt2rpp)
   H+ [periplasm] + indole-3-acetate [periplasm] <=> H+ [cytosol] + indole-3-acetate [cytosol]

676. Indole diffusion extracellular to periplasm (INDOLEtex)
   Indole [extracellular space] <=> Indole [periplasm]

677. Indole transport via proton symport, reversible, periplasmatic (INDOLEt2rpp)
   H+ [periplasm] + Indole [periplasm] <=> H+ [cytosol] + Indole [cytosol]

678. Inosine diffusion extracellular to periplasm (INStex)
   Inosine [extracellular space] <=> Inosine [periplasm]

679. Inosine Transport in via Proton Symport, Reversible, periplasmatic (INSt2pp)
   H+ [periplasm] + Inosine [periplasm] <=> H+ [cytosol] + Inosine [cytosol]

680. Indanyl Glucuronide M1 diffusion extracellular to periplasm (INV_M1tex)
   Indanyl Glucuronide M1 [extracellular space] <=> Indanyl Glucuronide M1 [periplasm]

681. Glucuronate transport in via proton symport Indanyl Glucuronide M1, periplasmatic (INV_M1t2pp)
   H+ [periplasm] + Indanyl Glucuronide M1 [periplasm] => H+ [cytosol] + Indanyl Glucuronide M1 [cytosol]

682. beta-glucuronidase reaction product export Indinavir, periplasmatic (INVtepp)
   Indinavir [cytosol] => Indinavir [periplasm]

683. Indinavir diffusion extracellular to periplasm (INVtex)
   Indinavir [extracellular space] <=> Indinavir [periplasm]

684. Isethionic acid diffusion extracellular to periplasm (ISETACtex)
   Isethionic acid [extracellular space] <=> Isethionic acid [periplasm]

685. isethionate transport via ABC system, periplasmatic (ISETACabcpp)
   ATP [cytosol] + H2O [cytosol] + Isethionic acid [periplasm] => ADP [cytosol] + H+ [cytosol] + Isethionic acid [cytosol] + phosphate [cytosol]

686. Isoniazid diffusion extracellular to periplasm (ISNZDtex)
   Isoniazid [extracellular space] <=> Isoniazid [periplasm]

687. Isoniazid permease, periplasmatic (ISNZDppp)
   Isoniazid [periplasm] <=> Isoniazid [cytosol]

688. Isosorbide 5-Mononitrate 2-Beta-D-Glucuronide diffusion extracellular to periplasm (ISOSORBIDE_5MN_GLCtex)
   Isosorbide 5-Mononitrate 2-Beta-D-Glucuronide [extracellular space] <=> Isosorbide 5-Mononitrate 2-Beta-D-Glucuronide [periplasm]

689. Glucuronate transport in via proton symport Isosorbide 5-Mononitrate 2-Beta-D-Glucuronide, periplasmatic (ISOSORBIDE_5MN_GLCt2pp)
   H+ [periplasm] + Isosorbide 5-Mononitrate 2-Beta-D-Glucuronide [periplasm] => H+ [cytosol] + Isosorbide 5-Mononitrate 2-Beta-D-Glucuronide [cytosol]

690. beta-glucuronidase reaction product export Isosorbide 5-Mononitrate, periplasmatic (ISOSORBIDE_5MNtepp)
   Isosorbide 5-Mononitrate [cytosol] => Isosorbide 5-Mononitrate [periplasm]

691. Isosorbide 5-Mononitrate  diffusion extracellular to periplasm (ISOSORBIDE_5MNtex)
   Isosorbide 5-Mononitrate [extracellular space] <=> Isosorbide 5-Mononitrate [periplasm]

692. Ketoprofen Glucuronide diffusion extracellular to periplasm (KPROFEN_GLCtex)
   Ketoprofen Glucuronide [extracellular space] <=> Ketoprofen Glucuronide [periplasm]

693. Glucuronate transport in via proton symport Ketoprofen Glucuronide, periplasmatic (KPROFEN_GLCt2pp)
   H+ [periplasm] + Ketoprofen Glucuronide [periplasm] => H+ [cytosol] + Ketoprofen Glucuronide [cytosol]

694. beta-glucuronidase reaction product export Ketoprofen (2-(3-Benzoylphenyl)Propionic Acid), periplasmatic (KPROFENtepp)
   Ketoprofen (2-(3-Benzoylphenyl)Propionic Acid) [cytosol] => Ketoprofen (2-(3-Benzoylphenyl)Propionic Acid) [periplasm]

695. Ketoprofen (2-(3-Benzoylphenyl)Propionic Acid) diffusion extracellular to periplasm (KPROFENtex)
   Ketoprofen (2-(3-Benzoylphenyl)Propionic Acid) [extracellular space] <=> Ketoprofen (2-(3-Benzoylphenyl)Propionic Acid) [periplasm]

696. potassium diffusion extracellular to periplasm (Ktex)
   potassium [extracellular space] <=> potassium [periplasm]

697. potassium transport via uniport reversible (facilitated diffusion), periplasmatic (Kt1rpp)
   potassium [periplasm] <=> potassium [cytosol]

698. potassium proton antiporter irreversible, periplasmatic (Kt3pp)
   H+ [periplasm] + potassium [cytosol] => H+ [cytosol] + potassium [periplasm]

699. Lactulose diffusion extracellular to periplasm (LACTLtex)
   Lactulose [extracellular space] <=> Lactulose [periplasm]

700. Lactulose transport via proton symport, periplasmatic (LACTLtpp)
   H+ [periplasm] + Lactulose [periplasm] <=> H+ [cytosol] + Lactulose [cytosol]

701. D-lactate diffusion extracellular to periplasm (LAC_Dtex)
   D-lactate [extracellular space] <=> D-lactate [periplasm]

702. D-Lactate Transport via Proton Symport, periplasmatic (D_LACt2pp)
   H+ [periplasm] + D-lactate [periplasm] <=> H+ [cytosol] + D-lactate [cytosol]

703. L-lactate diffusion extracellular to periplasm (LAC_Ltex)
   L-lactate [extracellular space] <=> L-lactate [periplasm]

704. L-Lactate Reversible Transport via Proton Symport, periplasmatic (L_LACt2rpp)
   H+ [periplasm] + L-lactate [periplasm] <=> H+ [cytosol] + L-lactate [cytosol]

705. Lactose diffusion extracellular to periplasm (LCTStex)
   Lactose [extracellular space] <=> Lactose [periplasm]

706. lactose transport via ABC system (import), periplasmatic (LCTSabcpp)
   ATP [cytosol] + H2O [cytosol] + Lactose [periplasm] => ADP [cytosol] + H+ [cytosol] + Lactose [cytosol] + phosphate [cytosol]

707. Lactose transport via proton symport, periplasmatic (LCTStpp)
   H+ [periplasm] + Lactose [periplasm] <=> H+ [cytosol] + Lactose [cytosol]

708. L-cysteate(1-) diffusion extracellular to periplasm (LCYSTtex)
   L-cysteate(1-) [extracellular space] <=> L-cysteate(1-) [periplasm]

709. L-cysteate transport via ABC system, periplasmatic (LCYSTabcpp)
   L-cysteate(1-) [periplasm] + ATP [cytosol] + H2O [cytosol] => L-cysteate(1-) [cytosol] + ADP [cytosol] + H+ [cytosol] + phosphate [cytosol]

710. L-leucine diffusion extracellular to periplasm (LEU_Ltex)
   L-leucine [extracellular space] <=> L-leucine [periplasm]

711. L-leucine transport via ABC system, periplasmatic (LEUabcpp)
   ATP [cytosol] + H2O [cytosol] + L-leucine [periplasm] => ADP [cytosol] + H+ [cytosol] + L-leucine [cytosol] + phosphate [cytosol]

712. L-leucine reversible transport via proton symport, periplasmatic (LEUt2rpp)
   H+ [periplasm] + L-leucine [periplasm] <=> H+ [cytosol] + L-leucine [cytosol]

713. beta-glucuronidase reaction product export Losartan-E3174/ losartan-M6, periplasmatic (LST4EXPtepp)
   Losartan-E3174/ losartan-M6 [cytosol] => Losartan-E3174/ losartan-M6 [periplasm]

714. Losartan-E3174/ losartan-M6 diffusion extracellular to periplasm (LST4EXPtex)
   Losartan-E3174/ losartan-M6 [extracellular space] <=> Losartan-E3174/ losartan-M6 [periplasm]

715. Losartan-N1-glucuronide diffusion extracellular to periplasm (LSTN1GLUCtex)
   Losartan-N1-glucuronide [extracellular space] <=> Losartan-N1-glucuronide [periplasm]

716. Glucuronate transport in via proton symport Losartan-N1-glucuronide, periplasmatic (LSTN1GLUCt2pp)
   H+ [periplasm] + Losartan-N1-glucuronide [periplasm] => H+ [cytosol] + Losartan-N1-glucuronide [cytosol]

717. Losartan-M4 (glucuronide derivative) diffusion extracellular to periplasm (LSTNM4tex)
   Losartan-M4 (glucuronide derivative) [extracellular space] <=> Losartan-M4 (glucuronide derivative) [periplasm]

718. Glucuronate transport in via proton symport Losartan-M4 (glucuronide derivative), periplasmatic (LSTNM4t2pp)
   H+ [periplasm] + Losartan-M4 (glucuronide derivative) [periplasm] => H+ [cytosol] + Losartan-M4 (glucuronide derivative) [cytosol]

719. Losartan-N2-glucuronide / Losartan-M7 diffusion extracellular to periplasm (LSTNM7tex)
   Losartan-N2-glucuronide / Losartan-M7 [extracellular space] <=> Losartan-N2-glucuronide / Losartan-M7 [periplasm]

720. Glucuronate transport in via proton symport Losartan-N2-glucuronide / Losartan-M7, periplasmatic (LSTNM7t2pp)
   H+ [periplasm] + Losartan-N2-glucuronide / Losartan-M7 [periplasm] => H+ [cytosol] + Losartan-N2-glucuronide / Losartan-M7 [cytosol]

721. beta-glucuronidase reaction product export Losartan, periplasmatic (LSTNtepp)
   Losartan [cytosol] => Losartan [periplasm]

722. Losartan diffusion extracellular to periplasm (LSTNtex)
   Losartan [extracellular space] <=> Losartan [periplasm]

723. Glycodeoxycholic Acid diffusion extracellular to periplasm (M01989tex)
   Glycodeoxycholic Acid [extracellular space] <=> Glycodeoxycholic Acid [periplasm]

724. Maltohexaose diffusion extracellular to periplasm (MALTHXtex)
   Maltohexaose [extracellular space] <=> Maltohexaose [periplasm]

725. maltohexaose transport via ABC system, periplasmatic (MALTHXabcpp)
   ATP [cytosol] + H2O [cytosol] + Maltohexaose [periplasm] => ADP [cytosol] + H+ [cytosol] + Maltohexaose [cytosol] + phosphate [cytosol]

726. maltotriose diffusion extracellular to periplasm (MALTTRtex)
   maltotriose [extracellular space] <=> maltotriose [periplasm]

727. Maltotriose transport via ABC system, periplasmatic (MALTTRabcpp), EC 3.6.3
   ATP [cytosol] + H2O [cytosol] + maltotriose [periplasm] => ADP [cytosol] + H+ [cytosol] + maltotriose [cytosol] + phosphate [cytosol]

728. Maltose diffusion extracellular to periplasm (MALTtex)
   Maltose [extracellular space] <=> Maltose [periplasm]

729. maltose transport via ABC system, periplasmatic (MALTabcpp), EC 3.6.3.19
   ATP [cytosol] + H2O [cytosol] + Maltose [periplasm] => ADP [cytosol] + H+ [cytosol] + Maltose [cytosol] + phosphate [cytosol]

730. maltose transport via PEP:Pyr PTS, periplasmatic (MALTptspp)
   Maltose [periplasm] + Phosphoenolpyruvate [cytosol] => Maltose 6-phosphate [cytosol] + Pyruvate [cytosol]

731. (S)-malate(2-) diffusion extracellular to periplasm (MAL_Ltex)
   L-malate [extracellular space] <=> L-malate [periplasm]

732. Malate transport via proton symport (2 H), periplasmatic (MALt2_2pp)
   2 H+ [periplasm] + L-malate [periplasm] => 2 H+ [cytosol] + L-malate [cytosol]

733. L-malate reversible transport via proton symport, periplasmatic (MALt2rpp)
   H+ [periplasm] + L-malate [periplasm] <=> H+ [cytosol] + L-malate [cytosol]

734. D-Mannose 6-phosphate diffusion extracellular to periplasm (MAN6Ptex)
   D-Mannose 6-phosphate [extracellular space] <=> D-Mannose 6-phosphate [periplasm]

735. Mannose-6-phosphate transport via phosphate antiport, periplasmatic (MAN6Pt6_2pp)
   D-Mannose 6-phosphate [periplasm] + 2 phosphate [cytosol] => D-Mannose 6-phosphate [cytosol] + 2 phosphate [periplasm]

736. mannotriose (beta-1,4) diffusion extracellular to periplasm (MANTRtex)
   mannotriose (beta-1,4) [extracellular space] <=> mannotriose (beta-1,4) [periplasm]

737. mannotriose transport via ABC transporter, periplasmatic (MANTRabcpp)
   ATP [cytosol] + H2O [cytosol] + mannotriose (beta-1,4) [periplasm] => ADP [cytosol] + H+ [cytosol] + mannotriose (beta-1,4) [cytosol] + phosphate [cytosol]

738. D-Mannose diffusion extracellular to periplasm (MANtex)
   D-Mannose [extracellular space] <=> D-Mannose [periplasm]

739. mannose transport via ABC transporter, periplasmatic (MANabcpp)
   ATP [cytosol] + H2O [cytosol] + D-Mannose [periplasm] => ADP [cytosol] + H+ [cytosol] + D-Mannose [cytosol] + phosphate [cytosol]

740. D-mannose transport via PEP:Pyr PTS, periplasmatic (MANptspp)
   D-Mannose [periplasm] + Phosphoenolpyruvate [cytosol] => D-Mannose 6-phosphate [cytosol] + Pyruvate [cytosol]

741. Midazolam-Glucuronide diffusion extracellular to periplasm (MDZGLCtex)
   Midazolam-Glucuronide [extracellular space] <=> Midazolam-Glucuronide [periplasm]

742. Glucuronate transport in via proton symport Midazolam-glucuronide, periplasmatic (MDZGLCt2pp)
   H+ [periplasm] + Midazolam-Glucuronide [periplasm] => H+ [cytosol] + Midazolam-Glucuronide [cytosol]

743. Midazolam Glucuronide diffusion extracellular to periplasm (MDZ_GLCtex)
   Midazolam Glucuronide [extracellular space] <=> Midazolam Glucuronide [periplasm]

744. Glucuronate transport in via proton symport Midazolam Glucuronide, periplasmatic (MDZ_GLCt2pp)
   H+ [periplasm] + Midazolam Glucuronide [periplasm] => H+ [cytosol] + Midazolam Glucuronide [cytosol]

745. beta-glucuronidase reaction product export Midazolam, periplasmatic (MDZtepp)
   Midazolam [cytosol] => Midazolam [periplasm]

746. Midazolam diffusion extracellular to periplasm (MDZtex)
   Midazolam [extracellular space] <=> Midazolam [periplasm]

747. Melibiose diffusion extracellular to periplasm (MELIBtex)
   Melibiose [extracellular space] <=> Melibiose [periplasm]

748. Melibiose transport in via symport, reversible, periplasmatic (MELIBt2rpp)
   H+ [periplasm] + Melibiose [periplasm] <=> H+ [cytosol] + Melibiose [cytosol]

749. methanol diffusion extracellular to periplasm (MEOHtex)
   methanol [extracellular space] <=> methanol [periplasm]

750. Methanol Diffusion, periplasmatic (MEOHt2pp)
   methanol [periplasm] <=> methanol [cytosol]

751. L-methionyl-L-alanine diffusion extracellular to periplasm (METALAtex)
   L-methionyl-L-alanine [extracellular space] <=> L-methionyl-L-alanine [periplasm]

752. L-methionyl-L-alanine transport via ABC system, periplasmatic (METALAabcpp)
   ATP [cytosol] + H2O [cytosol] + L-methionyl-L-alanine [periplasm] => ADP [cytosol] + H+ [cytosol] + L-methionyl-L-alanine [cytosol] + phosphate [cytosol]

753. L-methionine-R-sulfoxide diffusion extracellular to periplasm (METSOX_R_Ltex)
   L-methionine-R-sulfoxide [extracellular space] <=> L-methionine-R-sulfoxide [periplasm]

754. L-methionine R-oxide transport via ABC system, periplasmatic (METSOX2abcpp)
   ATP [cytosol] + H2O [cytosol] + L-methionine-R-sulfoxide [periplasm] => ADP [cytosol] + H+ [cytosol] + L-methionine-R-sulfoxide [cytosol] + phosphate [cytosol]

755. L-Methionine Sulfoxide diffusion extracellular to periplasm (METSOX_S_Ltex)
   L-Methionine Sulfoxide [extracellular space] <=> L-Methionine Sulfoxide [periplasm]

756. L-methionine S-oxide transport via ABC system, periplasmatic (METSOX1abcpp)
   ATP [cytosol] + H2O [cytosol] + L-Methionine Sulfoxide [periplasm] => ADP [cytosol] + H+ [cytosol] + L-Methionine Sulfoxide [cytosol] + phosphate [cytosol]

757. D-Methionine diffusion extracellular to periplasm (MET_Dtex)
   D-Methionine [extracellular space] <=> D-Methionine [periplasm]

758. D-methionine transport via ABC system, periplasmatic (METDabcpp)
   ATP [cytosol] + H2O [cytosol] + D-Methionine [periplasm] => ADP [cytosol] + H+ [cytosol] + D-Methionine [cytosol] + phosphate [cytosol]

759. L-methionine diffusion extracellular to periplasm (MET_Ltex)
   L-methionine [extracellular space] <=> L-methionine [periplasm]

760. L-methionine transport via ABC system, periplasmatic (METabcpp)
   ATP [cytosol] + H2O [cytosol] + L-methionine [periplasm] => ADP [cytosol] + H+ [cytosol] + L-methionine [cytosol] + phosphate [cytosol]

761. magnesium diffusion extracellular to periplasm (MG2tex)
   magnesium [extracellular space] <=> magnesium [periplasm]

762. magnesium transport via ABC system, periplasmatic (MG2abcpp)
   ATP [cytosol] + H2O [cytosol] + magnesium [periplasm] => ADP [cytosol] + H+ [cytosol] + magnesium [cytosol] + phosphate [cytosol]

763. magnesium transport in/out via permease (no H+), periplasmatic (MGt5pp)
   magnesium [cytosol] <=> magnesium [periplasm]

764. Misonidazole Glucuronide diffusion extracellular to periplasm (MISO_GLCtex)
   Misonidazole Glucuronide [extracellular space] <=> Misonidazole Glucuronide [periplasm]

765. Glucuronate transport in via proton symport Misonidazole Glucuronide, periplasmatic (MISO_GLCt2pp)
   H+ [periplasm] + Misonidazole Glucuronide [periplasm] => H+ [cytosol] + Misonidazole Glucuronide [cytosol]

766. beta-glucuronidase reaction product export Misonidazole, periplasmatic (MISOtepp)
   Misonidazole [cytosol] => Misonidazole [periplasm]

767. Misonidazole diffusion extracellular to periplasm (MISOtex)
   Misonidazole [extracellular space] <=> Misonidazole [periplasm]

768. Menaquinone Secretion/ Uptake (Menaquinone 8), periplasmatic (MK8tpp)
   Menaquinone 8 [cytosol] <=> Menaquinone 8 [periplasm]

769. Menaquinone 8 diffusion extracellular to periplasm (MQN8tex)
   Menaquinone 8 [extracellular space] <=> Menaquinone 8 [periplasm]

770. Mn2+ diffusion extracellular to periplasm (MN2tex)
   Mn2+ [extracellular space] <=> Mn2+ [periplasm]

771. manganese transport in via proton symport, periplasmatic (MNt2pp)
   H+ [periplasm] + Mn2+ [periplasm] => H+ [cytosol] + Mn2+ [cytosol]

772. D-Mannitol diffusion extracellular to periplasm (MNLtex)
   D-Mannitol [extracellular space] <=> D-Mannitol [periplasm]

773. mannitol transport via PEP:Pyr PTS, periplasmatic (MNLptspp)
   D-Mannitol [periplasm] + Phosphoenolpyruvate [cytosol] => D-Mannitol 1-phosphate [cytosol] + Pyruvate [cytosol]

774. 3-(n-Morpholino)Propanesulfonic Acid diffusion extracellular to periplasm (MOPStex)
   3-(n-Morpholino)Propanesulfonic Acid [extracellular space] <=> 3-(n-Morpholino)Propanesulfonic Acid [periplasm]